Viral life cycle - HIV-1 - Klebsiella pneumoniae KCTC 2242
KEGG pathway kpo03250
Organism: Klebsiella pneumoniae KCTC 2242 (Prokaryotes > Bacteria > Enterobacteria > Klebsiella)
Derived from the reference map by orthology, which does not show that the pathway is active here.
Only part of this genome's gene assignments is listed here.
Class: Genetic Information Processing > Information processing in viruses

Genes:
* KPN2242_21760: peptidyl-prolyl cis-trans isomerase A (rotamase A) [K03767; EC 5.2.1.8]
